One subsystem of 861.4 (emmamglass/ProbioticsAndWomensHealth), a genome-scale metabolic model of Fusobacterium ulcerans: 13 reactions and 13 genes.
The model file names no subsystems; reactions are grouped by the subsystem or pathway that their identifiers have in BiGG, VMH, KEGG or MetaCyc, so a group may be only a fragment of its pathway.
The model names genes by KEGG entries, such as mtuh:I917_06110. These are probably homologs, not this organism's own genes.

1. Molybdenum Cofactor Biosynthesis Protein 1, EC 4.1.99.18
   H2O + GTP → 8-amino-2,12,12-trihydroxy-4,4a,5a,6,9,10,11,11a,12,12a-decahydro-[1,3,2]dioxaphosphinino[4',5':5,6]pyrano[3,2-g]pteridine 2-oxide + PPi + H+  (cytosol)
   Genes: mtuh:I917_06110 or spl:Spea_4120 or ful:C4N20_08045 or ful:C4N20_15340 or psor:RSJ16_11110

2. Gtp 8,9-Hydrolase, EC 3.5.4.16
   H2O + GTP → Formamidopyrimidine nucleoside triphosphate + H+  (cytosol)
   Genes: ful:C4N20_06915 or ful:C4N20_09500

3. Formamidopyrimidine Nucleoside Triphosphate Amidohydrolase, EC 3.5.4.16
   H2O + Formamidopyrimidine nucleoside triphosphate ⇌ 2,5-Diaminopyrimidine nucleoside triphosphate + Formate + H+  (cytosol)
   Genes: ful:C4N20_06915 or ful:C4N20_09500

4. 2,5-Diaminopyrimidine Nucleoside Triphosphate Mutase, EC 3.5.4.16
   2,5-Diaminopyrimidine nucleoside triphosphate ⇌ 2,5-Diamino-6-(5'-triphosphoryl-3',4'-trihydroxy-2'-oxopentyl)- amino-4-oxopyrimidine  (cytosol)
   Genes: ful:C4N20_06915 or ful:C4N20_09500

5. 2-Amino-4-Hydroxy-6-(Erythro-1,2,3-Trihydroxypropyl) Dihydropteridine Triphosphate Hydrolase, EC 3.5.4.16
   2,5-Diamino-6-(5'-triphosphoryl-3',4'-trihydroxy-2'-oxopentyl)- amino-4-oxopyrimidine → H2O + 7,8-Dihydroneopterin 3'-triphosphate  (cytosol)
   Genes: ful:C4N20_06915 or ful:C4N20_09500

6. 2-Amino-4-Hydroxy-6-(Erythro-1,2,3-Trihydroxypropyl) Dihydropteridine Triphosphate Lyase, EC 4.2.3.12
   7,8-Dihydroneopterin 3'-triphosphate ⇌ 6-Pyruvoyltetrahydropterin + Triphosphate  (cytosol)
   Genes: pef:A7E78_06910

7. 7,8-Dihydroneopterin 3'-Triphosphate Acetaldehyde-Lyase (6-Carboxy-5,6,7,8-Tetrahydropterin And Triphosphate-Forming), EC 4.1.2.50
   H2O + 7,8-Dihydroneopterin 3'-triphosphate ⇌ 2-amino-4-oxo-3,4,5,6,7,8-hexahydropteridine-6-carboxylate + Acetaldehyde + H+ + Triphosphate  (cytosol)
   Genes: pef:A7E78_06910

8. 2-Amino-4-Hydroxy-6-(Erythro-1,2,3-Trihydroxypropyl) Dihydropteridine Triphosphate Phosphohydrolase (Alkaline Optimum), EC 3.1.3.1
   3 H2O + 7,8-Dihydroneopterin 3'-triphosphate → 3 Phosphate + 2 H+ + Dihydroneopterin  (cytosol)
   Genes: ful:C4N20_06395

9. Dihydroneopterin Aldolase, EC 4.1.2.25
   Dihydroneopterin ⇌ Glycolaldehyde + 6-hydroxymethyl dihydropterin  (cytosol)
   Genes: ful:C4N20_09505

10. 2-amino-4-hydroxy-6-hydroxymethyldihydropteridine diphosphokinase, EC 2.7.6.3
   6-hydroxymethyl dihydropterin + ATP ⇌ 2-Amino-4-hydroxy-6-hydroxymethyl-7-8-dihydropteridinediphosphate + AMP + 2 H+  (cytosol)
   Genes: ful:C4N20_09505

11. (2-amino-4-hydroxy-7,8-dihydropteridin-6-yl)methyl-diphosphate:4-aminobenzoate 2-amino-4-hydroxydihydropteridine-6-methenyltransferase, EC 2.5.1.15
   ABEE + 2-Amino-4-hydroxy-6-hydroxymethyl-7-8-dihydropteridinediphosphate → Dihydropteroate + PPi  (cytosol)
   Genes: ful:C4N20_09520

12. 2-Amino-4-hydroxy-6-hydroxymethyl-7,8-dihydropteridine:4-, EC 2.5.1.15
   ABEE + 6-hydroxymethyl dihydropterin ⇌ H2O + Dihydropteroate  (cytosol)
   Genes: ful:C4N20_09520

13. 7,8-dihydrofolate synthetase, EC 6.3.2.12, 6.3.2.17
   ATP + L-Glutamate + Dihydropteroate → ADP + Phosphate + H+ + Dihydrofolate  (cytosol)
   Genes: aoc:Aocu_06810 or ful:C4N20_15270

Genes: ful:C4N20_09505, pef:A7E78_06910, mtuh:I917_06110, spl:Spea_4120, ful:C4N20_08045, ful:C4N20_15340, psor:RSJ16_11110, ful:C4N20_09520, aoc:Aocu_06810, ful:C4N20_15270, ful:C4N20_06915, ful:C4N20_09500, ful:C4N20_06395

Subsystem: Folate biosynthesis